CACIA_model_kbase (C-CoMP-STC/GEM-utilities): beta-Alanine metabolism
Organism: an organism or community that the file does not name
3 reactions and 4 genes.
The model file names no subsystems; reactions are grouped by the subsystem or pathway that their identifiers have in BiGG, VMH, KEGG or MetaCyc, so a group may be only a fragment of its pathway.

- 3-Oxopropanoate + L-Alanine ⇌ beta-Alanine + Pyruvate in the cytosol. L-Alanine:3-oxopropanoate aminotransferase (EC 2.6.1.18), encoded by kb|g.220339.CDS.3330 and kb|g.220339.CDS.1388. Rhea 14080; KEGG R00907; MetaNetX MNXR95865.
- beta-Alanine + ATP + Pantoate ⇌ AMP + PAN + PPi in the cytosol. (R)-Pantoate:beta-alanine ligase (AMP-forming) (EC 6.3.2.1), encoded by kb|g.220339.CDS.966. Rhea 10913, 10915; KEGG R02473; MetaNetX MNXR139115, MNXR102345.
- NAD + CoA + 3-Oxopropanoate ⇌ CO2 + NADH + Acetyl-CoA in the cytosol. 3-Oxopropanoate:NAD+ oxidoreductase (decarboxylating, (EC 1.2.1.27, 1.2.1.18), encoded by kb|g.220339.CDS.2766. Rhea 22993, 22995; KEGG R00705; MetaNetX MNXR101665.

Genes: kb|g.220339.CDS.3330, kb|g.220339.CDS.1388, kb|g.220339.CDS.966, kb|g.220339.CDS.2766